One subsystem of carveme_model (zimmmermann-kogadeeva-group/GEMsembler), a genome-scale metabolic model of an organism or community that the file does not name: 11 reactions and 14 genes.
The model file names no subsystems; reactions are grouped by the subsystem or pathway that their identifiers have in BiGG, VMH, KEGG or MetaCyc, so a group may be only a fragment of its pathway.

1. Aspartate kinase, EC 2.7.2.4
   L-Aspartate + ATP <=> 4-Phospho-L-aspartate + ADP  (cytosol)
   Genes: WP_003646616.1 or WP_011101238.1 or WP_011101710.1
   Rhea 23776, 23777; KEGG R00480; MetaNetX MNXR96085

2. Aspartate-semialdehyde dehydrogenase, EC 1.2.1.11
   L-Aspartate 4-semialdehyde + NADP+ + Phosphate <=> 4-Phospho-L-aspartate + H+ + NADPH  (cytosol)
   Genes: WP_011101830.1
   Rhea 24284, 24285; KEGG R02291; MetaNetX MNXR96039

3. Diaminopimelate epimerase, EC 5.1.1.7
   LL-2,6-Diaminoheptanedioate <=> Meso-2,6-Diaminoheptanedioate  (cytosol)
   Genes: WP_003644607.1
   Rhea 15393, 15394; KEGG R02735; MetaNetX MNXR97143

4. Diaminopimelate decarboxylase, EC 4.1.1.20
   Meso-2,6-Diaminoheptanedioate + H+ => CO2 + L-Lysine  (cytosol)
   Genes: WP_003640451.1
   Rhea 15101, 15102; KEGG R00451; MetaNetX MNXR97141

5. Lysine decarboxylase, EC 4.1.1.18
   H+ + L-Lysine => 1,5-Diaminopentane + CO2  (cytosol)
   Genes: WP_003643936.1
   Rhea 22352, 22353; KEGG R00462; MetaNetX MNXR101256

6. Homoserine dehydrogenase (NADPH), EC 1.1.1.3
   L-Homoserine + NADP+ <=> L-Aspartate 4-semialdehyde + H+ + NADPH  (cytosol)
   Genes: WP_003640905.1 or WP_011101817.1
   Rhea 15761, 15762; KEGG R01775; MetaNetX MNXR100734

7. Dihydrodipicolinate synthase
   L-Aspartate 4-semialdehyde + Pyruvate => 2,3-Dihydrodipicolinate + 2 H2O + H+  (cytosol)
   Genes: WP_003640801.1
   Rhea 14845, 14846; MetaNetX MNXR125801

8. Dihydrodipicolinate reductase (NADPH), EC 1.3.1.26
   2,3-Dihydrodipicolinate + H+ + NADPH => NADP+ + 2,3,4,5-Tetrahydrodipicolinate  (cytosol)
   Genes: WP_011101578.1
   MetaNetX MNXR134418

9. Homoserine kinase, EC 2.7.1.39
   ATP + L-Homoserine => ADP + H+ + O-Phospho-L-homoserine  (cytosol)
   Genes: WP_003640906.1
   Rhea 13985, 13986; KEGG R01771; MetaNetX MNXR100737

10. Threonine synthase, EC 4.2.3.1
   H2O + O-Phospho-L-homoserine => Phosphate + L-Threonine  (cytosol)
   Genes: WP_011101905.1
   Rhea 10840, 10841; KEGG R01466; MetaNetX MNXR104846

11. Threonine aldolase, EC 4.1.2.48, 4.1.2.5
   L-Threonine => Acetaldehyde + Glycine  (cytosol)
   Genes: WP_011101725.1
   Rhea 19625, 19626; KEGG R00751; MetaNetX MNXR104833

Genes: WP_011101830.1, WP_003646616.1, WP_011101238.1, WP_011101710.1, WP_003640451.1, WP_003644607.1, WP_011101578.1, WP_003640801.1, WP_003640905.1, WP_011101817.1, WP_003640906.1, WP_003643936.1, WP_011101725.1, WP_011101905.1

Subsystem: Threonine and Lysine Metabolism